One subsystem of Path2Models BMID000000142297, a genome-scale metabolic model of Arthrobacter sp. Rue61a: 3 reactions and 6 genes.
The model assigns no subsystems; reactions are grouped by the KEGG pathway of their KEGG reaction, so a group may be only a fragment of its pathway. Arrows are two-way because the pipeline did not curate directions.

reaction | equation | compartment | EC | gene rule | PMID
L-tyrosine:2-oxoglutarate aminotransferase | 2-oxoglutarate + L-tyrosine zwitterion <-> 3-(4-hydroxyphenyl)pyruvate + L-glutamate | intracellular | 2.6.1.1, 2.6.1.5, 2.6.1.57, 2.6.1.9 | ARUE_c14760 or ARUE_c40540 or ARUE_c15160 or ARUE_c40380 | -
L-Tyrosine:oxygen oxidoreductase (deaminating) | H(+) + H2O + dioxygen + L-tyrosine zwitterion <-> H(+) + NH4(+) + 3-(4-hydroxyphenyl)pyruvate + hydrogen peroxide | intracellular | 1.4.3.2 | ARUE_c14760 or ARUE_c15160 or ARUE_c40380 or ARUE_c40540 | -
4-(2-Aminoethyl)-1,2-benzenediol:oxygen oxidoreductase(deaminating)(flavin-containing) | H2O + dopamine + dioxygen <-> 3,4-dihydroxyphenylacetaldehyde + NH4(+) + hydrogen peroxide | intracellular | 1.4.3.21, 1.4.3.4, 1.4.3.6, 1.4.9.2 | ARUE_c05480 or ARUE_c37570 | -

Genes: ARUE_c14760, ARUE_c40540, ARUE_c15160, ARUE_c40380, ARUE_c05480, ARUE_c37570

Subsystem: Isoquinoline alkaloid biosynthesis